A KEGG organism pathway
Organism: Streptomyces sp. CNQ-509 (Prokaryotes > Bacteria > Actinomycetota > Streptomyces)
Projected from a reference pathway through KEGG orthologs, so not all of it need apply to this organism.

Interactions and regulation (reference wiring, genes placed by orthology):
  Key: -> activation, -| inhibition, => induced expression, =| repressed expression, --- binding, -+- dissociation, ..> indirect effect, -/- lost interaction, ... state change.
  Vancomycin is linked to AA958_28395 [vanSAc] (relation type not given)
  AA958_28395 [vanSAc] -> AA958_06205 [vanRAc] (phosphorylation)
  AA958_06205 [vanRAc] => AA958_01615 [vanX]/AA958_28370 [vanX]; AA958_28380 [vanH]; vanB; AA958_06210 [vanY]

Genes:
  AA958_28395: histidine kinase [K18351; EC 2.7.13.3]
  AA958_06205: transcriptional regulator [K18352]
  AA958_01615: D-alanyl-D-alanine dipeptidase [K08641; EC 3.4.13.22]
  AA958_28370: peptidase M15 [K08641; EC 3.4.13.22]
  AA958_12290: hypothetical protein [K01921; EC 6.3.2.4]
  AA958_25770: D-alanine--D-alanine ligase [K01921; EC 6.3.2.4]
  AA958_21405: alanine racemase [K01775; EC 5.1.1.1]
  AA958_28380: lactate dehydrogenase [K18347; EC 1.1.1.-]
  vanB (AA958_28375): D-alanine--D-alanine ligase [K15739; EC 6.1.2.1]
  AA958_06550: UDP-N-acetylmuramoyl-tripeptide--D-alanyl-D-alanine ligase [K01929; EC 6.3.2.10]
  AA958_28385: UDP-N-acetylmuramoyl-tripeptide--D-alanyl-D-alanine ligase [K01929; EC 6.3.2.10]
  AA958_06545: phospho-N-acetylmuramoyl-pentapeptide-transferase [K01000; EC 2.7.8.13]
  AA958_06530: UDP-diphospho-muramoylpentapeptide beta-N-acetylglucosaminyltransferase [K02563; EC 2.4.1.227]
  AA958_06210: peptidase M15 [K07260; EC 3.4.17.14]
  AA958_06215: membrane protein [K18353]
  AA958_07240: membrane protein [K18353]

This pathway is Vancomycin resistance - Streptomyces sp. CNQ-509.
KEGG pathway strc01502
Class: Human Diseases > Drug resistance: antimicrobial

Vancomycin (VCM) is a glycopeptide antibiotic agent that inhibits the synthesis of peptidolgycan in the production of bacterial cell walls. It is active in most Gram-positive bacteria and acts by binding to the D-Ala-D-Ala C-terminus of pentapeptide, thus blocking the addition of subunits to the peptidoglycan backbone. The resistance to VCM was first described among enterococci in the late 1980s in Europe. Subsequently, vancomycin-resistant enteococci (VRE) have been observed in many countries. The genes encoding resistance are carried on plasmids that can tranfer themselves from cell to cell and on tranponsons that can jump from plamids to the chromosome. Up to now, at least six resistance operon types are characterized, namely VanA, VanB, VanC, VanD, VanE and VanG. The VanA and VanB operons are detected on plasmids or in the chromosome, whereas the rest are found in the chromosome. In addition, Streptomyces, which is non-pathogenic, non-glycopeptide-producing actinomycete, also shows high-level resistance to VCM. In Streptomyces, novel genes (vanK and vanJ) are characterized with no counterparts found in the resistance clusters of pathogenic bacteria. The expression of vancomycin resistance pathway is induced by the VanS-VanR two component system, and D-Ala-D-Lac or D-Ala-D-Ser dipsipeptides are formed in place of D-Ala-D-Ala dipeptide. Thus, VCM cannot bind to pentadepsipeptide[D-Lac] or pentadepsipeptide[D-Ser]. The D-Ala-D-Lac variation shows high levels of resistance to VCM, especially in VanA type, wheras the D-Ala-D-Ser variation shows low levels of resistance. The modified pepidoglycan can interact with cross-linking enzymes (PBPs), thus cell wall is successfully formed.
